Fatty acid elongation in Staphylococcus aureus subsp. aureus T0131
Subsystem of 1006543.3 (emmamglass/PATHGENN), a genome-scale metabolic model of Staphylococcus aureus subsp. aureus T0131. It holds 19 reactions and 5 genes.
The model file names no subsystems; reactions are grouped by the subsystem or pathway that their identifiers have in BiGG, VMH, KEGG or MetaCyc, so a group may be only a fragment of its pathway.
Gene identifiers with a prefix, such as dex:HWD60_13890, appear to be sequence matches in KEGG and can belong to other species.

1. (3S)-3-Hydroxyacyl-CoA hydro-lyase, EC 4.2.1.-, 4.2.1.134, 4.2.1.17
   (S)-3-Hydroxyacyl-CoA <-> trans-2-Enoyl-CoA + H2O  (cytosol)
   Genes: dex:HWD60_13890

2. 3-ketoacyl-CoA thiolase, EC 2.3.1.16
   3-Oxododecanoyl-CoA + CoA <-> Decanoyl-CoA + Acetyl-CoA  (cytosol)
   Genes: sar:SAR0223

3. Acetyl-Coa C-Acyltransferase, Putative / 3-Ketoacyl-Coa Thiolase, Putative, EC 2.3.1.16, 2.3.1.9
   Acetyl-CoA + Butyryl-CoA <-> 3-Oxohexanoyl-CoA + CoA  (cytosol)
   Genes: suk:SAA6008_00583 or sar:SAR0223 or sax:USA300HOU_0375

4. 3-Hydroxyacyl-Coa Dehydrogenase (C6:0), EC 1.1.1.211, 1.1.1.35
   NADH + H+ + 3-Oxohexanoyl-CoA <-> NAD + (S)-Hydroxyhexanoyl-CoA  (cytosol)
   Genes: sar:SAR0224

5. Enoyl-Coa Hydratase (C6:0), EC 4.2.1.-, 4.2.1.17, 4.2.1.74
   (S)-Hydroxyhexanoyl-CoA <-> (2E)-Hexenoyl-CoA + H2O  (cytosol)
   Genes: dex:HWD60_13890

6. 3-ketoacyl-CoA thiolase, EC 2.3.1.155, 2.3.1.16
   3-Oxopalmitoyl-CoA + CoA <-> Myristoyl-CoA + Acetyl-CoA  (cytosol)
   Genes: sar:SAR0223

7. Acetyl-Coa C-Acyltransferase, Putative / 3-Ketoacyl-Coa Thiolase, Putative, EC 2.3.1.16
   Hexanoyl-CoA + Acetyl-CoA <-> 3-Oxooctanoyl-CoA + CoA  (cytosol)
   Genes: sar:SAR0223

8. 3-Hydroxyacyl-Coa Dehydrogenase (C8:0), EC 1.1.1.211, 1.1.1.35
   NADH + H+ + 3-Oxooctanoyl-CoA <-> NAD + (S)-Hydroxyoctanoyl-CoA  (cytosol)
   Genes: sar:SAR0224

9. Enoyl-Coa Hydratase (C8:0), EC 4.2.1.17, 4.2.1.74
   (S)-Hydroxyoctanoyl-CoA <-> (2E)-Octenoyl-CoA + H2O  (cytosol)
   Genes: dex:HWD60_13890

10. 3-ketoacyl-CoA thiolase, EC 2.3.1.16
   3-Oxotetradecanoyl-CoA + CoA <-> Lauroyl-CoA + Acetyl-CoA  (cytosol)
   Genes: sar:SAR0223

11. 3-ketoacyl-CoA thiolase, EC 2.3.1.16
   3-Oxodecanoyl-CoA + CoA <-> Octanoyl-CoA + Acetyl-CoA  (cytosol)
   Genes: sar:SAR0223

12. 3-Hydroxyacyl-Coa Dehydrogenase (C16:0), EC 1.1.1.211, 1.1.1.35
   NADH + H+ + 3-Oxopalmitoyl-CoA <-> NAD + (S)-3-Hydroxyhexadecanoyl-CoA  (cytosol)
   Genes: sar:SAR0224

13. Enoyl-Coa Hydratase (C16:0), EC 4.2.1.17, 4.2.1.74
   (S)-3-Hydroxyhexadecanoyl-CoA <-> (2E)-Hexadecenoyl-CoA + H2O  (cytosol)
   Genes: dex:HWD60_13890

14. 3-Hydroxyacyl-Coa Dehydrogenase (C10:0), EC 1.1.1.211, 1.1.1.35
   NADH + H+ + 3-Oxodecanoyl-CoA <-> NAD + (S)-Hydroxydecanoyl-CoA  (cytosol)
   Genes: sar:SAR0224

15. Enoyl-Coa Hydratase (C10:0), EC 4.2.1.17, 4.2.1.74
   (S)-Hydroxydecanoyl-CoA <-> (2E)-Decenoyl-CoA + H2O  (cytosol)
   Genes: dex:HWD60_13890

16. 3-Hydroxyacyl-Coa Dehydrogenase (C12:0), EC 1.1.1.211, 1.1.1.35
   NADH + H+ + 3-Oxododecanoyl-CoA <-> NAD + (S)-3-Hydroxydodecanoyl-CoA  (cytosol)
   Genes: sar:SAR0224

17. Enoyl-Coa Hydratase (C12:0), EC 4.2.1.17, 4.2.1.74
   (S)-3-Hydroxydodecanoyl-CoA <-> (2E)-Dodecenoyl-CoA + H2O  (cytosol)
   Genes: dex:HWD60_13890

18. 3-Hydroxyacyl-Coa Dehydrogenase (C14:0), EC 1.1.1.211, 1.1.1.35
   NADH + H+ + 3-Oxotetradecanoyl-CoA <-> NAD + (S)-3-Hydroxytetradecanoyl-CoA  (cytosol)
   Genes: sar:SAR0224

19. Enoyl-Coa Hydratase (C14:0), EC 4.2.1.17, 4.2.1.74
   (S)-3-Hydroxytetradecanoyl-CoA <-> (2E)-Tetradecenoyl-CoA + H2O  (cytosol)
   Genes: dex:HWD60_13890

Genes: dex:HWD60_13890, suk:SAA6008_00583, sar:SAR0223, sax:USA300HOU_0375, sar:SAR0224